One carbon pool by folate in an organism or community that the file does not name
Subsystem of SRR9220757.asm1 (Gibbons-Lab/2021_microbiome_course_data), a genome-scale metabolic model of an organism or community that the file does not name. It holds 3 reactions and 2 genes.
The model file names no subsystems; reactions are grouped by the subsystem or pathway that their identifiers have in BiGG, VMH, KEGG or MetaCyc, so a group may be only a fragment of its pathway.

- 7,8-Dihydrofolate + H+ + NADH => NAD+ + 5,6,7,8-Tetrahydrofolate in the cytosol. Dihydrofolate reductase (NAD+) (EC 1.5.1.3), encoded by k141_15_23.
- S Aminomethyldihydrolipoylprotein CH6NS2X + 5,6,7,8-Tetrahydrofolate => Dihydrolipolprotein H2S2X + 5,10-Methylenetetrahydrofolate + Ammonium in the cytosol. Glycine cleavage complex (EC 2.1.2.10), no gene assigned.
- N1-(5-Phospho-D-ribosyl)glycinamide + H2O + 5,10-Methenyltetrahydrofolate => N2-Formyl-N1-(5-phospho-D-ribosyl)glycinamide + 2 H+ + 5,6,7,8-Tetrahydrofolate in the cytosol. FGFT_1, encoded by k141_62_40.

Genes: k141_15_23, k141_62_40